Transport, extracellular in Levilactobacillus brevis (part 1 of 3)
Subsystem of Lactobacillus brevis subsp gravesensis ATCC 27305 (princebaban11-AxcGod/Cognibiota_Insilico), a genome-scale metabolic model of Levilactobacillus brevis. It holds 418 reactions and 85 genes.
The model file names no subsystems; reactions are grouped by the subsystem or pathway that their identifiers have in BiGG, VMH, KEGG or MetaCyc, so a group may be only a fragment of its pathway.

reaction | equation | compartment | EC | gene rule | PMID
D_LACt2: D-Lactate Transport via Proton Symport | H+ [extracellular] + D-lactate [extracellular] <=> H+ [cytosol] + D-lactate [cytosol] | several | - | - | -
GALt1r: Galactose Transport (Uniport) | D-Galactose [extracellular] <=> D-Galactose [cytosol] | several | - | - | -
ILEt4: Transport of L-Isoleucine  via Sodium Symport | L-isoleucine [extracellular] + Sodium [extracellular] => L-isoleucine [cytosol] + Sodium [cytosol] | several | - | 525310.3.1141_27.peg or 525310.3.1302_27.peg | -
LEUt4: Transport of L-Leucine via Sodium Symport | L-leucine [extracellular] + Sodium [extracellular] => L-leucine [cytosol] + Sodium [cytosol] | several | - | 525310.3.1141_27.peg or 525310.3.1302_27.peg | -
GLYLEUHYDROc: Hydrolysis of Glycylleucine | Glycylleucine + H2O <=> Glycine + L-leucine | cytosol | 3.4.11.2 | 525310.3.peg.1496 or 525310.3.peg.23 | -
GLYPROPRO1c: Hydrolysis of Prolylglycine | Glycylproline + H2O <=> Glycine + L-proline | cytosol | 3.4.13.18 | 525310.3.peg.1496 or 525310.3.peg.23 | -
GLYt2r: Glycine Reversible Transport via Proton Symport | Glycine [extracellular] + H+ [extracellular] <=> Glycine [cytosol] + H+ [cytosol] | several | - | 525310.3.1272_7.peg or 525310.3.2102_7.peg or 525310.3.2473_7.peg or 525310.3.267_7.peg or 525310.3.758_7.peg or 525310.3.796_7.peg | -
RIBFLVt3: Riboflavin Transport (ATP Dependent) | ATP-energy [cytosol] + H2O [cytosol] + Riboflavin [extracellular] => ADP [cytosol] + H+ [cytosol] + phosphate [cytosol] + Riboflavin [cytosol] | several | - | 525310.3.2186.peg | -
RIBFLVt2r: Riboflavin transport in via proton symport reversible | H+ [extracellular] + Riboflavin [extracellular] <=> H+ [cytosol] + Riboflavin [cytosol] | several | - | 525310.3.peg.2186 | -
VALt4: L-Valine Transport in via Sodium Symport | Sodium [extracellular] + L-valine [extracellular] => Sodium [cytosol] + L-valine [cytosol] | several | - | 525310.3.1141_27.peg or 525310.3.1302_27.peg | -
r1144: Major Facilitator (Mfs) Tcdb:2.A.18.6.3 | L-glutamate [extracellular] + Sodium [extracellular] => L-glutamate [cytosol] + Sodium [cytosol] | several | - | 525310.3.peg.1343 | -
MTHFTe: Transport of Thf, Extracellular | 5-Methyltetrahydrofolate [cytosol] => 5-Methyltetrahydrofolate [extracellular] | several | - | - | -
ALAPAT4te: Transport of Alanine via Pat4 | L-alanine [extracellular] <=> L-alanine [cytosol] | several | - | 525310.3.267.peg or 525310.3.758.peg or 525310.3.796.peg or 525310.3.1272.peg or 525310.3.2102.peg or 525310.3.2473.peg | -
NACt2r: Nicotinic acid transport by proton symport reversible | H+ [cytosol] + Nicotinate [cytosol] <=> H+ [extracellular] + Nicotinate [extracellular] | several | - | - | -
PNTOabc: Pantothenate transport via ECF transporter | ATP-energy [cytosol] + H2O [cytosol] + (R)-Pantothenate [extracellular] => ADP [cytosol] + H+ [cytosol] + phosphate [cytosol] + (R)-Pantothenate [cytosol] | several | - | 525310.3.1570.peg or 525310.3.1830.peg | -
AKGt2r: 2-oxoglutarate reversible transport via symport | 2-Oxoglutarate [extracellular] + H+ [extracellular] <=> 2-Oxoglutarate [cytosol] + H+ [cytosol] | several | - | 525310.3.peg.1255 | -
GLCt2: D-glucose transport in via proton symport | D-glucose [extracellular] + H+ [extracellular] => D-glucose [cytosol] + H+ [cytosol] | several | - | 525310.3.peg.65 | -
ALAASPabc: L-alanyl-L-aspartate transport via ABC system | L-alanyl-L-aspartate [extracellular] + ATP-energy [cytosol] + H2O [cytosol] => ADP [cytosol] + L-alanyl-L-aspartate [cytosol] + H+ [cytosol] + phosphate [cytosol] | several | - | 525310.3.peg.100 or (525310.3.peg.1710 and 525310.3.peg.1711 and 525310.3.peg.1712 and 525310.3.peg.1713 and 525310.3.peg.1715 and 525310.3.peg.1716 and 525310.3.peg.1717) or 525310.3.peg.2448 or 525310.3.peg.481 or 525310.3.peg.516 or 525310.3.peg.773 or 525310.3.peg.909 or 525310.3.peg.974 | -
ALAGLNabc: L-alanyl-L-glutamine transport via ABC system | L-alanyl-L-glutamine [extracellular] + ATP-energy [cytosol] + H2O [cytosol] => ADP [cytosol] + L-alanyl-L-glutamine [cytosol] + H+ [cytosol] + phosphate [cytosol] | several | - | 525310.3.peg.100 or (525310.3.peg.1710 and 525310.3.peg.1711 and 525310.3.peg.1712 and 525310.3.peg.1713 and 525310.3.peg.1715 and 525310.3.peg.1716 and 525310.3.peg.1717) or 525310.3.peg.2448 or 525310.3.peg.481 or 525310.3.peg.516 or 525310.3.peg.773 or 525310.3.peg.909 or 525310.3.peg.974 | -
ALAGLUabc: L-alanyl-L-glutamate transport via ABC system | L-alanyl-L-glutamate [extracellular] + ATP-energy [cytosol] + H2O [cytosol] => ADP [cytosol] + L-alanyl-L-glutamate [cytosol] + H+ [cytosol] + phosphate [cytosol] | several | - | 525310.3.peg.100 or (525310.3.peg.1710 and 525310.3.peg.1711 and 525310.3.peg.1712 and 525310.3.peg.1713 and 525310.3.peg.1715 and 525310.3.peg.1716 and 525310.3.peg.1717) or 525310.3.peg.2448 or 525310.3.peg.481 or 525310.3.peg.516 or 525310.3.peg.773 or 525310.3.peg.909 or 525310.3.peg.974 | -
ALAGLYabc: L-alanylglycine transport via ABC system | L-alanylglycine [extracellular] + ATP-energy [cytosol] + H2O [cytosol] => ADP [cytosol] + L-alanylglycine [cytosol] + H+ [cytosol] + phosphate [cytosol] | several | - | 525310.3.peg.100 or (525310.3.peg.1710 and 525310.3.peg.1711 and 525310.3.peg.1712 and 525310.3.peg.1713 and 525310.3.peg.1715 and 525310.3.peg.1716 and 525310.3.peg.1717) or 525310.3.peg.2448 or 525310.3.peg.481 or 525310.3.peg.516 or 525310.3.peg.773 or 525310.3.peg.909 or 525310.3.peg.974 | -
ALAHISabc: L-alanyl-L-histidine transport via ABC system | L-alanyl-L-histidine [extracellular] + ATP-energy [cytosol] + H2O [cytosol] => ADP [cytosol] + L-alanyl-L-histidine [cytosol] + H+ [cytosol] + phosphate [cytosol] | several | - | 525310.3.peg.100 or (525310.3.peg.1710 and 525310.3.peg.1711 and 525310.3.peg.1712 and 525310.3.peg.1713 and 525310.3.peg.1715 and 525310.3.peg.1716 and 525310.3.peg.1717) or 525310.3.peg.2448 or 525310.3.peg.481 or 525310.3.peg.516 or 525310.3.peg.773 or 525310.3.peg.909 or 525310.3.peg.974 | -
ALALEUabc: L-alanyl-L-leucine transport via ABC system | L-alanyl-L-leucine [extracellular] + ATP-energy [cytosol] + H2O [cytosol] => ADP [cytosol] + L-alanyl-L-leucine [cytosol] + H+ [cytosol] + phosphate [cytosol] | several | - | 525310.3.peg.100 or (525310.3.peg.1710 and 525310.3.peg.1711 and 525310.3.peg.1712 and 525310.3.peg.1713 and 525310.3.peg.1715 and 525310.3.peg.1716 and 525310.3.peg.1717) or 525310.3.peg.2448 or 525310.3.peg.481 or 525310.3.peg.516 or 525310.3.peg.773 or 525310.3.peg.909 or 525310.3.peg.974 | -
ALATHRabc: L-alanyl-L-threonine transport via ABC system | L-alanyl-L-threonine [extracellular] + ATP-energy [cytosol] + H2O [cytosol] => ADP [cytosol] + L-alanyl-L-threonine [cytosol] + H+ [cytosol] + phosphate [cytosol] | several | - | 525310.3.peg.100 or (525310.3.peg.1710 and 525310.3.peg.1711 and 525310.3.peg.1712 and 525310.3.peg.1713 and 525310.3.peg.1715 and 525310.3.peg.1716 and 525310.3.peg.1717) or 525310.3.peg.2448 or 525310.3.peg.481 or 525310.3.peg.516 or 525310.3.peg.773 or 525310.3.peg.909 or 525310.3.peg.974 | -
CGLYabc: L-cysteinylglycine transport via ABC system | ATP-energy [cytosol] + L-cysteinylglycine [extracellular] + H2O [cytosol] => ADP [cytosol] + L-cysteinylglycine [cytosol] + H+ [cytosol] + phosphate [cytosol] | several | - | 525310.3.peg.100 or (525310.3.peg.1710 and 525310.3.peg.1711 and 525310.3.peg.1712 and 525310.3.peg.1713 and 525310.3.peg.1715 and 525310.3.peg.1716 and 525310.3.peg.1717) or 525310.3.peg.2448 or 525310.3.peg.481 or 525310.3.peg.516 or 525310.3.peg.773 or 525310.3.peg.909 or 525310.3.peg.974 | -
CO2t: CO2 Transporter via Diffusion | CO2 [extracellular] <=> CO2 [cytosol] | several | - | - | -
GLYASNabc: Glycyl-L-asparagine transport via ABC system | ATP-energy [cytosol] + Glycyl-L-asparagine [extracellular] + H2O [cytosol] => ADP [cytosol] + Glycyl-L-asparagine [cytosol] + H+ [cytosol] + phosphate [cytosol] | several | - | 525310.3.peg.100 or (525310.3.peg.1710 and 525310.3.peg.1711 and 525310.3.peg.1712 and 525310.3.peg.1713 and 525310.3.peg.1715 and 525310.3.peg.1716 and 525310.3.peg.1717) or 525310.3.peg.2448 or 525310.3.peg.481 or 525310.3.peg.516 or 525310.3.peg.773 or 525310.3.peg.909 or 525310.3.peg.974 | -
GLYASPabc: Glycyl-L-aspartate transport via ABC system | ATP-energy [cytosol] + Glycyl-L-aspartate [extracellular] + H2O [cytosol] => ADP [cytosol] + Glycyl-L-aspartate [cytosol] + H+ [cytosol] + phosphate [cytosol] | several | - | 525310.3.peg.100 or (525310.3.peg.1710 and 525310.3.peg.1711 and 525310.3.peg.1712 and 525310.3.peg.1713 and 525310.3.peg.1715 and 525310.3.peg.1716 and 525310.3.peg.1717) or 525310.3.peg.2448 or 525310.3.peg.481 or 525310.3.peg.516 or 525310.3.peg.773 or 525310.3.peg.909 or 525310.3.peg.974 | -
GLYGLNabc: Glycyl-L-glutamine transport via ABC system | ATP-energy [cytosol] + Glycyl-L-glutamine [extracellular] + H2O [cytosol] => ADP [cytosol] + Glycyl-L-glutamine [cytosol] + H+ [cytosol] + phosphate [cytosol] | several | - | 525310.3.peg.100 or (525310.3.peg.1710 and 525310.3.peg.1711 and 525310.3.peg.1712 and 525310.3.peg.1713 and 525310.3.peg.1715 and 525310.3.peg.1716 and 525310.3.peg.1717) or 525310.3.peg.2448 or 525310.3.peg.481 or 525310.3.peg.516 or 525310.3.peg.773 or 525310.3.peg.909 or 525310.3.peg.974 | -
GLYGLUabc: Glycyl-L-glutamate transport via ABC system | ATP-energy [cytosol] + Glycyl-L-glutamate [extracellular] + H2O [cytosol] => ADP [cytosol] + Glycyl-L-glutamate [cytosol] + H+ [cytosol] + phosphate [cytosol] | several | - | 525310.3.peg.100 or (525310.3.peg.1710 and 525310.3.peg.1711 and 525310.3.peg.1712 and 525310.3.peg.1713 and 525310.3.peg.1715 and 525310.3.peg.1716 and 525310.3.peg.1717) or 525310.3.peg.2448 or 525310.3.peg.481 or 525310.3.peg.516 or 525310.3.peg.773 or 525310.3.peg.909 or 525310.3.peg.974 | -
GLYLEUPEPT1tc: Transport of Glycylleucine by the Apical Pept1 Amino Acid Transporters | Glycylleucine [extracellular] + H+ [extracellular] => Glycylleucine [cytosol] + H+ [cytosol] | several | - | 525310.3.peg.100 or (525310.3.peg.1710 and 525310.3.peg.1711 and 525310.3.peg.1712 and 525310.3.peg.1713 and 525310.3.peg.1715 and 525310.3.peg.1716 and 525310.3.peg.1717) or 525310.3.peg.2448 or 525310.3.peg.481 or 525310.3.peg.516 or 525310.3.peg.773 or 525310.3.peg.909 or 525310.3.peg.974 | -
GLYMETabc: Glycyl-L-methionine transport via ABC system | ATP-energy [cytosol] + Glycyl-L-methionine [extracellular] + H2O [cytosol] => ADP [cytosol] + Glycyl-L-methionine [cytosol] + H+ [cytosol] + phosphate [cytosol] | several | - | 525310.3.peg.100 or (525310.3.peg.1710 and 525310.3.peg.1711 and 525310.3.peg.1712 and 525310.3.peg.1713 and 525310.3.peg.1715 and 525310.3.peg.1716 and 525310.3.peg.1717) or 525310.3.peg.2448 or 525310.3.peg.481 or 525310.3.peg.516 or 525310.3.peg.773 or 525310.3.peg.909 or 525310.3.peg.974 | -
GLYPHEabc: Glycyl-L-phenylalanine transport via ABC system | ATP-energy [cytosol] + Glycylphenylalanine [extracellular] + H2O [cytosol] => ADP [cytosol] + Glycylphenylalanine [cytosol] + H+ [cytosol] + phosphate [cytosol] | several | - | 525310.3.peg.100 or (525310.3.peg.1710 and 525310.3.peg.1711 and 525310.3.peg.1712 and 525310.3.peg.1713 and 525310.3.peg.1715 and 525310.3.peg.1716 and 525310.3.peg.1717) or 525310.3.peg.2448 or 525310.3.peg.481 or 525310.3.peg.516 or 525310.3.peg.773 or 525310.3.peg.909 or 525310.3.peg.974 | -
GLYPROabc: Glycyl-L-proline transport via ABC system | ATP-energy [cytosol] + Glycylproline [extracellular] + H2O [cytosol] => ADP [cytosol] + Glycylproline [cytosol] + H+ [cytosol] + phosphate [cytosol] | several | - | 525310.3.peg.100 or (525310.3.peg.1710 and 525310.3.peg.1711 and 525310.3.peg.1712 and 525310.3.peg.1713 and 525310.3.peg.1715 and 525310.3.peg.1716 and 525310.3.peg.1717) or 525310.3.peg.2448 or 525310.3.peg.481 or 525310.3.peg.516 or 525310.3.peg.773 or 525310.3.peg.909 or 525310.3.peg.974 | -
H2Ot: H2O Transport via Diffusion | H2O [extracellular] <=> H2O [cytosol] | several | - | - | -
HG2abc: Mercury (Hg+2) ABC transporter | ATP-energy [cytosol] + H2O [cytosol] + Hg2+ [cytosol] => ADP [cytosol] + H+ [cytosol] + Hg2+ [extracellular] + phosphate [cytosol] | several | - | 525310.3.peg.2288 or 525310.3.peg.2725 | -
L_LACt2r: L-Lactate Reversible Transport via Proton Symport | H+ [extracellular] + L-lactate [extracellular] <=> H+ [cytosol] + L-lactate [cytosol] | several | - | - | -
METALAabc: L-methionyl-L-alanine transport via ABC system | ATP-energy [cytosol] + H2O [cytosol] + L-methionyl-L-alanine [extracellular] => ADP [cytosol] + H+ [cytosol] + L-methionyl-L-alanine [cytosol] + phosphate [cytosol] | several | - | 525310.3.peg.100 or (525310.3.peg.1710 and 525310.3.peg.1711 and 525310.3.peg.1712 and 525310.3.peg.1713 and 525310.3.peg.1715 and 525310.3.peg.1716 and 525310.3.peg.1717) or 525310.3.peg.2448 or 525310.3.peg.481 or 525310.3.peg.516 or 525310.3.peg.773 or 525310.3.peg.909 or 525310.3.peg.974 | -
NAt3_1: Sodium Proton Antiporter (H:Na Is 1:1) | H+ [extracellular] + Sodium [cytosol] <=> H+ [cytosol] + Sodium [extracellular] | several | - | 525310.3.peg.1696 or 525310.3.peg.1696 or 525310.3.peg.1980 or 525310.3.peg.1980 or 525310.3.peg.2495 or 525310.3.peg.2495 or 525310.3.peg.389 or 525310.3.peg.389 | -
O2t: O2 Transport (Diffusion) | O2 [extracellular] <=> O2 [cytosol] | several | - | - | -
PBt: Lead (Pb+2) ABC transporter | ATP-energy [cytosol] + H2O [cytosol] + Lead [cytosol] => ADP [cytosol] + H+ [cytosol] + Lead [extracellular] + phosphate [cytosol] | several | - | 525310.3.peg.2288 or 525310.3.peg.2725 | -
SUCCt2r: Succinate transport via proton symport | H+ [extracellular] + Succinate [extracellular] <=> H+ [cytosol] + Succinate [cytosol] | several | - | - | -
r2137: Major Facilitator (Mfs) Tcdb:2.A.1.14.6 | Chloride [extracellular] <=> Chloride [cytosol] | several | - | 525310.3.peg.2287 | -
CYSt2r: L-cysteine reversible transport via proton symport | L-cysteine [extracellular] + H+ [extracellular] <=> L-cysteine [cytosol] + H+ [cytosol] | several | - | - | -
NH4tb: Transport of Ammonium ion | Ammonium [extracellular] <=> Ammonium [cytosol] | several | - | - | -
ACtr: Acetate transporter | Acetate [extracellular] <=> Acetate [cytosol] | several | - | - | -
DRIBabc: Deoxyribose transport via ABC system | ATP-energy [cytosol] + 2-deoxy-D-ribose [extracellular] + H2O [cytosol] => ADP [cytosol] + 2-deoxy-D-ribose [cytosol] + H+ [cytosol] + phosphate [cytosol] | several | - | 525310.3.peg.66 | -
DSERt2r: D_Serine transport via proton symport | H+ [extracellular] + D-serine [extracellular] <=> H+ [cytosol] + D-serine [cytosol] | several | - | 525310.3.peg.1272 or 525310.3.peg.2102 or 525310.3.peg.2473 or 525310.3.peg.267 or 525310.3.peg.758 or 525310.3.peg.796 | -
GLYCt: Glycerol Transport via Channel | Glycerol [cytosol] <=> Glycerol [extracellular] | several | - | 525310.3.peg.957 | -
HYXNt: Hypoxanthine Transport | Hypoxanthine [extracellular] <=> Hypoxanthine [cytosol] | several | - | 525310.3.peg.445 | -
MELIBt2r: Melibiose transport in via symport, reversible | H+ [extracellular] + Melibiose [extracellular] <=> H+ [cytosol] + Melibiose [cytosol] | several | - | 525310.3.peg.1400 | -
XYLt: D-Xylose Reversible Transport | Aldehydo-D-xylose [extracellular] <=> Aldehydo-D-xylose [cytosol] | several | - | (525310.3.peg.1260 and 525310.3.peg.1680) or 525310.3.peg.1422 or 525310.3.peg.2296 or 525310.3.peg.251 or 525310.3.peg.282 or 525310.3.peg.511 or 525310.3.peg.798 | -
PYDXNtr: Transport of Pyridoxine via Diffusion | Pyridoxine [extracellular] <=> Pyridoxine [cytosol] | several | - | 525310.3.peg.1000 | -
PYDXtr: Transport of Pyridoxal | Pyridoxal [extracellular] <=> Pyridoxal [cytosol] | several | - | 525310.3.peg.1000 | -
PYDAMtr: Transport of Pyridoxamine via Diffusion | Pyridoxamine [extracellular] <=> Pyridoxamine [cytosol] | several | - | 525310.3.peg.1000 | -
BTNabc: Biotin transport via ABC system | ATP-energy [cytosol] + Biotin [extracellular] + H2O [cytosol] => ADP [cytosol] + Biotin [cytosol] + H+ [cytosol] + phosphate [cytosol] | several | - | 525310.3.1866_16.peg | -
BTNT5r: Biotin uptake via permease (reversible) | Biotin [extracellular] <=> Biotin [cytosol] | several | - | - | -
Coabc: Cobalt transport via ABC system | ATP-energy [cytosol] + Co2+ [extracellular] + H2O [cytosol] => ADP [cytosol] + Co2+ [cytosol] + H+ [cytosol] + phosphate [cytosol] | several | - | - | -
ACALDt: Acetaldehyde Reversible Transport | Acetaldehyde [extracellular] <=> Acetaldehyde [cytosol] | several | - | - | -
THMt3: Thiamine Transport in via Proton Antiport | H+ [cytosol] + Thiamin [extracellular] <=> H+ [extracellular] + Thiamin [cytosol] | several | - | 525310.3.peg.1196 or 525310.3.peg.181 | -
13PPDt: 1,3-propanediol transporter via diffusion | Propane-1,3-diol [extracellular] <=> Propane-1,3-diol [cytosol] | several | - | - | -
ABUTt2r: Transport of 4-Aminobutyrate  via Proton Symport, Reversible | 4-Aminobutanoate [extracellular] + H+ [extracellular] <=> 4-Aminobutanoate [cytosol] + H+ [cytosol] | several | - | - | -
BUTSO3abc: Butanesulfonate transport via ABC system | ATP-energy [cytosol] + Butanesulfonate [extracellular] + H2O [cytosol] => ADP [cytosol] + Butanesulfonate [cytosol] + H+ [cytosol] + phosphate [cytosol] | several | - | 525310.3.peg.1282 and 525310.3.peg.1283 | -
ETHSO3abc: Ethanesulfonate transport via ABC system | ATP-energy [cytosol] + Ethanesulfonate [extracellular] + H2O [cytosol] => ADP [cytosol] + Ethanesulfonate [cytosol] + H+ [cytosol] + phosphate [cytosol] | several | - | 525310.3.peg.1282 and 525310.3.peg.1283 | -
ISETACabc: Isethionate transport via ABC system | ATP-energy [cytosol] + H2O [cytosol] + Isethionic acid [extracellular] => ADP [cytosol] + H+ [cytosol] + Isethionic acid [cytosol] + phosphate [cytosol] | several | - | 525310.3.peg.1282 and 525310.3.peg.1283 | -
LCTSt: Lactose transport via proton symport | H+ [extracellular] + Lactose [extracellular] <=> H+ [cytosol] + Lactose [cytosol] | several | - | 525310.3.peg.1673 | -
SULFACabc: Sulfoacetate transport via ABC system | ATP-energy [cytosol] + H2O [cytosol] + Sulfoacetate [extracellular] => ADP [cytosol] + H+ [cytosol] + phosphate [cytosol] + Sulfoacetate [cytosol] | several | - | 525310.3.peg.1282 and 525310.3.peg.1283 | -
GUAt2: Guanine transport in via proton symport | Guanine [extracellular] + H+ [extracellular] => Guanine [cytosol] + H+ [cytosol] | several | - | - | -
ETOHt2r: Ethanol reversible transport via proton symport | Ethanol [extracellular] + H+ [extracellular] <=> Ethanol [cytosol] + H+ [cytosol] | several | - | - | -
RIBABCte: D-ribose transport out via ABC system | ATP-energy [cytosol] + H2O [cytosol] + D-ribose [cytosol] => ADP [cytosol] + H+ [cytosol] + phosphate [cytosol] + D-ribose [extracellular] | several | - | 525310.3.peg.66 | -
PYDXNabc: Pyridoxine transport via ECF transporter | ATP-energy [cytosol] + H2O [cytosol] + Pyridoxine [extracellular] => ADP [cytosol] + H+ [cytosol] + phosphate [cytosol] + Pyridoxine [cytosol] | several | - | 525310.3.998_18.peg | -
4ABZt2: 4-aminobenzoic acid transport via proton symport | 4-Aminobenzoate [extracellular] + H+ [extracellular] => 4-Aminobenzoate [cytosol] + H+ [cytosol] | several | - | - | -
DEXTRINabc: Dextrin uptake via ABC transporter | ATP-energy [cytosol] + Dextrin [extracellular] + H2O [cytosol] => ADP [cytosol] + Dextrin [cytosol] + H+ [cytosol] + phosphate [cytosol] | several | - | - | -
STYSabc: Stachyose transport via ABC system (import) | ATP-energy [cytosol] + H2O [cytosol] + Stachyose [extracellular] => ADP [cytosol] + H+ [cytosol] + phosphate [cytosol] + Stachyose [cytosol] | several | - | - | -
ADEt2: Adenine transport in via proton symport | Adenine [extracellular] + H+ [extracellular] => Adenine [cytosol] + H+ [cytosol] | several | - | - | -
BIACt1: Bile acid transport, cholate | Cholate [extracellular] + H+ [extracellular] <=> Cholate [cytosol] + H+ [cytosol] | several | - | - | -
BIACt4: Bile acid transport, 7-Dehydrocholate | 3alpha,12alpha-Dihydroxy-7-oxo-5beta-cholanate [extracellular] + H+ [extracellular] <=> 3alpha,12alpha-Dihydroxy-7-oxo-5beta-cholanate [cytosol] + H+ [cytosol] | several | - | - | -
BIACt2: Bile acid transport, chenodeoxycholate | Chenodeoxycholate [extracellular] + H+ [extracellular] <=> Chenodeoxycholate [cytosol] + H+ [cytosol] | several | - | - | -
DCAT: Deoxycholate exporter | Deoxycholic acid [cytosol] + H+ [cytosol] <=> Deoxycholic acid [extracellular] + H+ [extracellular] | several | - | - | -
LCAT: Lithocholate exporter | H+ [cytosol] + Lithocholate [cytosol] <=> H+ [extracellular] + Lithocholate [extracellular] | several | - | - | -
THFte: Tetrahydrofolate secretion | 5,6,7,8-Tetrahydrofolate [cytosol] => 5,6,7,8-Tetrahydrofolate [extracellular] | several | - | - | -
LACTLt: Lactulose transport via proton symport | H+ [extracellular] + Lactulose [extracellular] <=> H+ [cytosol] + Lactulose [cytosol] | several | - | - | -
t7ACZP: 7-Aminoclonazepam transport, reversible, hypothetical reaction | 7-Aminoclonazepam [extracellular] <=> 7-Aminoclonazepam [cytosol] | several | - | - | -
tANZP: 7-Amino Nitrozepam transport, reversible, hypothetical reaction | 7-Amino Nitrozepam [extracellular] <=> 7-Amino Nitrozepam [cytosol] | several | - | - | -
tCZP: Clonazepam transport, reversible, hypothetical reaction | Clonazepam [extracellular] <=> Clonazepam [cytosol] | several | - | - | -
tNCAP: Nitrosochloramphenicol transport, reversible, hypothetical reaction | Nitrosochloramphenicol [extracellular] <=> Nitrosochloramphenicol [cytosol] | several | - | - | -
tNZP: Nitrazepam transport, reversible, hypothetical reaction | Nitrazepam, Benzalin, Neozepam [extracellular] <=> Nitrazepam, Benzalin, Neozepam [cytosol] | several | - | - | -
BZAMt2r: Benzamide transport via proton symport | Benzamide [extracellular] + H+ [extracellular] <=> Benzamide [cytosol] + H+ [cytosol] | several | - | - | -
BZte: Beta-glucuronidase reaction product export Benzoate | Benzoate [cytosol] => Benzoate [extracellular] | several | - | - | -
ALAt2: L-alanine transport in via proton symport | L-alanine [extracellular] + H+ [extracellular] => L-alanine [cytosol] + H+ [cytosol] | several | - | - | -
HMPyrABC: Hydroxymethylpyrimidine transport via ABC | 4-Amino-5-hydroxymethyl-2-methylpyrimidine [extracellular] + ATP-energy [cytosol] + H2O [cytosol] => 4-Amino-5-hydroxymethyl-2-methylpyrimidine [cytosol] + ADP [cytosol] + H+ [cytosol] + phosphate [cytosol] | several | - | 525310.3.1194_26.peg or 525310.3.1552_28.peg or 525310.3.1553_29.peg or 525310.3.1554_26.peg or 525310.3.2264_26.peg | -
5FURAt: 5-Fluorouracil transport via Faciliated Diffusion | 5-Fluorouracil [extracellular] <=> 5-Fluorouracil [cytosol] | several | - | - | -
FCSNt: 5-fluorocytosine transport via Faciliated Diffusion | 5-Fluorocytosine [extracellular] <=> 5-Fluorocytosine [cytosol] | several | - | - | -
R406te: Beta-glucuronidase reaction product export R406 | R406 [cytosol] => R406 [extracellular] | several | - | - | -
1HIBUPGLU_St2: Glucuronate transport in via proton symport (in),1-hydroxy S-ibuprofen-glucuronide | 1-hydroxy-S-ibuprofen-glucuronide [extracellular] + H+ [extracellular] => 1-hydroxy-S-ibuprofen-glucuronide [cytosol] + H+ [cytosol] | several | - | - | -
1HIBUP_Ste: Beta-glucuronidase reaction product export,1-hydroxy S-ibuprofen | 1-hydroxy-S-ibuprofen [cytosol] => 1-hydroxy-S-ibuprofen [extracellular] | several | - | - | -
1HMDGLUCt2: Glucuronate transport in via proton symport 1-OH-midazolam-glucuronide | 1-OH-midazolam-glucuronide [extracellular] + H+ [extracellular] => 1-OH-midazolam-glucuronide [cytosol] + H+ [cytosol] | several | - | - | -
1OHMDZte: Beta-glucuronidase reaction product export 1-OH-midazolam | 1-OH-midazolam [cytosol] => 1-OH-midazolam [extracellular] | several | - | - | -
2HATVACIDGLUCt2: Glucuronate transport in via proton symport 2-hydroxy-atorvastatin-acyl-glucuronide | 2-hydroxy-atorvastatin-acyl-glucuronide [extracellular] + H+ [extracellular] => 2-hydroxy-atorvastatin-acyl-glucuronide [cytosol] + H+ [cytosol] | several | - | - | -
2HATVACIDte: Beta-glucuronidase reaction product export 2-hydroxy-atorvastatin-acid / ortho-hydroxy-atorvastatin acid | 2-hydroxy-atorvastatin acid / ortho-hydroxy-atorvastatin acid [cytosol] => 2-hydroxy-atorvastatin acid / ortho-hydroxy-atorvastatin acid [extracellular] | several | - | - | -
2HATVLACGLUCt2: Glucuronate transport in via proton symport 2-hydroxy-atorvastatin-lactone-glucuronide | 2-hydroxy-atorvastatin-lactone-glucuronide [extracellular] + H+ [extracellular] => 2-hydroxy-atorvastatin-lactone-glucuronide [cytosol] + H+ [cytosol] | several | - | - | -
2HATVLACte: Beta-glucuronidase reaction product export 2-hydroxy-atorvastatin-lactone / ortho-hydroxy-atorvastatin lactone | 2-hydroxy-atorvastatin-lactone / ortho-hydroxy-atorvastatin lactone [cytosol] => 2-hydroxy-atorvastatin-lactone / ortho-hydroxy-atorvastatin lactone [extracellular] | several | - | - | -
2HIBUPGLU_St2: Glucuronate transport in via proton symport (in),2-hydroxy S-ibuprofen-glucuronide | 2-hydroxy-S-ibuprofen-glucuronide [extracellular] + H+ [extracellular] => 2-hydroxy-S-ibuprofen-glucuronide [cytosol] + H+ [cytosol] | several | - | - | -
2HIBUP_Ste: Beta-glucuronidase reaction product export,2-hydroxy-S-ibuprofen | 2-hydroxy-S-ibuprofen [cytosol] => 2-hydroxy-S-ibuprofen [extracellular] | several | - | - | -
2OH_CBZ_GLCt2: Glucuronate transport in via proton symport 2-Hydroxy Carbamazepine Glucuronide | 2-Hydroxy Carbamazepine Glucuronide [extracellular] + H+ [extracellular] => 2-Hydroxy Carbamazepine Glucuronide [cytosol] + H+ [cytosol] | several | - | - | -
2OH_CBZte: Beta-glucuronidase reaction product export 2-Hydroxycarbamazepine | 2-Hydroxycarbamazepine [cytosol] => 2-Hydroxycarbamazepine [extracellular] | several | - | - | -
2OH_MTZ_GLCt2: Glucuronate transport in via proton symport 2-Hydroxymetronidazole Glucuronide | 2-Hydroxymetronidazole Glucuronide [extracellular] + H+ [extracellular] => 2-Hydroxymetronidazole Glucuronide [cytosol] + H+ [cytosol] | several | - | - | -
2OH_MTZte: Beta-glucuronidase reaction product export 2-Hydroxymetronidazole | 2-Hydroxymetronidazole [cytosol] => 2-Hydroxymetronidazole [extracellular] | several | - | - | -
3HIBUPGLU_St2: Glucuronate transport in via proton symport (in),3-hydroxy S-ibuprofen-glucuronide | 3-hydroxy-S-ibuprofen-glucuronide [extracellular] + H+ [extracellular] => 3-hydroxy-S-ibuprofen-glucuronide [cytosol] + H+ [cytosol] | several | - | - | -
3HIBUP_Ste: Beta-glucuronidase reaction product export,3-hydroxy S-ibuprofen | 3-hydroxy-S-ibuprofen [cytosol] => 3-hydroxy-S-ibuprofen [extracellular] | several | - | - | -
3MEACMPte: Beta-glucuronidase reaction product export 3-methoxy-acetaminophen | 3-methoxy-acetaminophen [cytosol] => 3-methoxy-acetaminophen [extracellular] | several | - | - | -
3OH_CBZ_GLCt2: Glucuronate transport in via proton symport 3-Hydroxy Carbamazepine Glucuronide | 3-Hydroxy Carbamazepine Glucuronide [extracellular] + H+ [extracellular] => 3-Hydroxy Carbamazepine Glucuronide [cytosol] + H+ [cytosol] | several | - | - | -
3OH_CBZte: Beta-glucuronidase reaction product export 3-Hydroxycarbamazepine | 3-Hydroxycarbamazepine [cytosol] => 3-Hydroxycarbamazepine [extracellular] | several | - | - | -
3OH_DLOR_GLCt2: Glucuronate transport in via proton symport 3-Hydroxydesloratadine Glucuronide | 3-Hydroxydesloratadine Glucuronide [extracellular] + H+ [extracellular] => 3-Hydroxydesloratadine Glucuronide [cytosol] + H+ [cytosol] | several | - | - | -
3OH_DLORte: Beta-glucuronidase reaction product export 3-Hydroxydesloratadine | 3-Hydroxydesloratadine [cytosol] => 3-Hydroxydesloratadine [extracellular] | several | - | - | -
3OH_MDEA_GLCt2: Glucuronate transport in via proton symport 3-Hydroxy N-Desethylamiodarone Glucuronide (3-Hydroxy_MDEA_Glc) (M15) | 3-Hydroxy-N-desethylamiodarone Glucuronide (3-Hydroxy-MDEA-Glc) (M15) [extracellular] + H+ [extracellular] => 3-Hydroxy-N-desethylamiodarone Glucuronide (3-Hydroxy-MDEA-Glc) (M15) [cytosol] + H+ [cytosol] | several | - | - | -
3OH_MDEAte: Beta-glucuronidase reaction product export 3-Hydroxy N-Desethylamiodarone (3-Hydroxy_MDEA) (M8) | 3-Hydroxy-N-desethylamiodarone (3-Hydroxy-MDEA) (M8) [cytosol] => 3-Hydroxy-N-desethylamiodarone (3-Hydroxy-MDEA) (M8) [extracellular] | several | - | - | -
3OH_MXN_GLCt2: Glucuronate transport in via proton symport 3-Hydroxymorphinan O-Glucuronide | 3-Hydroxymorphinan O-Glucuronide [extracellular] + H+ [extracellular] => 3-Hydroxymorphinan O-Glucuronide [cytosol] + H+ [cytosol] | several | - | - | -
3OH_MXNte: Beta-glucuronidase reaction product export 3-Hydroxymorphinan | 3-Hydroxymorphinan [cytosol] => 3-Hydroxymorphinan [extracellular] | several | - | - | -
4DH_TPNO_1GLCt2: Glucuronate transport in via proton symport 4-Dehydroxytempol 1-O-Glucuronide | 4-Dehydroxytempol 1-O-Glucuronide [extracellular] + H+ [extracellular] => 4-Dehydroxytempol 1-O-Glucuronide [cytosol] + H+ [cytosol] | several | - | - | -
4DH_TPNOte: Beta-glucuronidase reaction product export 4-Dehydroxytempol | 4-Dehydroxytempol [cytosol] => 4-Dehydroxytempol [extracellular] | several | - | - | -
4HMDGLUCt2: Glucuronate transport in via proton symport 4-OH-midazolam-glucuronide | 4-OH-midazolam-glucuronide [extracellular] + H+ [extracellular] => 4-OH-midazolam-glucuronide [cytosol] + H+ [cytosol] | several | - | - | -
4OHMDZte: Beta-glucuronidase reaction product export 4-OH-midazolam | 4-OH-midazolam [cytosol] => 4-OH-midazolam [extracellular] | several | - | - | -
4OH_DCF_GLCt2: Glucuronate transport in via proton symport 4-Hydroxydiclofenac Glucuronide | 4-Hydroxydiclofenac Glucuronide [extracellular] + H+ [extracellular] => 4-Hydroxydiclofenac Glucuronide [cytosol] + H+ [cytosol] | several | - | - | -
4OH_DCFte: Beta-glucuronidase reaction product export 4-Hydroxydiclofenac | 4-Hydroxydiclofenac [cytosol] => 4-Hydroxydiclofenac [extracellular] | several | - | - | -
4OH_KP_GLCt2: Glucuronate transport in via proton symport 4-Hydroxybenzyl Ketoprofen Glucuronide | 4-Hydroxybenzyl Ketoprofen Glucuronide [extracellular] + H+ [extracellular] => 4-Hydroxybenzyl Ketoprofen Glucuronide [cytosol] + H+ [cytosol] | several | - | - | -